RAW264_7 copy (mabouelkheirdepauw/testxml): C5-Branched dibasic acid metabolism
Organism: Mus musculus
4 reactions and 3 genes.

- CoA + GTP + Itaconate <-> GDP + Itaconyl-CoA + Phosphate in the mitochondrion. Itaconate--CoA ligase (GDP-forming), mitochondrial (EC 6.2.1.4), encoded by Suclg1 and Suclg2.
- ATP + CoA + Itaconate <-> ADP + Itaconyl-CoA + Phosphate in the mitochondrion. Itaconate  CoA ligase  ADP forming   mitochondrial (EC 6.2.1.5), encoded by Suclg1 and Sucla2.
- ATP + CoA + Mesaconate <-> ADP + Mesaconyl-CoA + Phosphate in the mitochondrion. Mesaconate--CoA ligase (ADP-forming), mitochondrial, encoded by Suclg1 and Sucla2.
- CoA + GTP + Mesaconate <-> GDP + Mesaconyl-CoA + Phosphate in the mitochondrion. Mesaconate--CoA ligase (GDP-forming), encoded by Suclg1 and Suclg2.